BiGGr 562_50211: Arginine and proline metabolism
Organism: Escherichia coli (genome 562.50211)
38 reactions and 39 genes.
The model file names no subsystems; reactions are grouped by the subsystem or pathway that their identifiers have in BiGG, VMH, KEGG or MetaCyc, so a group may be only a fragment of its pathway.

- N(2)-acetyl-L-ornithine + H2O → acetate + L-ornithinium(1+) in the cytosol. acetylornithine deacetylase (EC 3.5.1.14, 3.5.1.16), encoded by EGPMNBGA_03214. Rhea 15941.
- carbamoyl phosphate(2-) + L-ornithinium(1+) ⇌ L-citrulline + hydron + phosphate in the cytosol. ornithine carbamoyltransferase, encoded by EGPMNBGA_02908 or EGPMNBGA_02908. Rhea 19513.
- L-aspartate(1-) + ATP(4-) + L-citrulline → adenosine 5'-monophosphate(2-) + (N(omega)-L-arginino)succinate(1-) + hydron + diphosphate(3-) in the cytosol. argininosuccinate synthase (EC 6.3.4.5), encoded by EGPMNBGA_04075. Rhea 10932.
- (N(omega)-L-arginino)succinate(1-) ⇌ L-argininium(1+) + fumarate(2-) in the cytosol. argininosuccinate lyase (EC 4.3.2.1), encoded by EGPMNBGA_03211. Rhea 24020.
- L-argininium(1+) + hydron → agmatinium(2+) + CO2 in the cytosol. arginine decarboxylase (EC 4.1.1.19), encoded by EGPMNBGA_03049. Rhea 17641.
- agmatinium(2+) + H2O → 1,4-butanediammonium + carbamimidic acid in the cytosol. agmatinase (EC 3.5.3.11), encoded by EGPMNBGA_04521. Rhea 13929.
- 2-oxoglutarate(2-) + 1,4-butanediammonium → 4-ammoniobutanal + L-glutamate(1-) in the cytosol. Putrescine Transaminase (EC 2.6.1.29, 2.6.1.82), encoded by EGPMNBGA_04165. Rhea 23816.
- 4-ammoniobutanal + H2O + NAD(1-) → gamma-aminobutyric acid + 2 hydron + NADH(2-) in the cytosol. Aminobutyraldehyde dehydrogenase (EC 1.2.1.-, 1.2.1.19, 1.2.1.3), encoded by EGPMNBGA_01280. Rhea 19105.
- gamma-aminobutyric acid + 2-oxoglutarate(2-) → L-glutamate(1-) + 4-oxobutanoate in the cytosol. 4-aminobutyrate transaminase (EC 2.6.1.19), encoded by EGPMNBGA_04808 or EGPMNBGA_01372. Rhea 23352.
- N(2)-acetyl-L-ornithine + 2-oxoglutarate(2-) ⇌ 2-acetamido-5-oxopentanoate + L-glutamate(1-) in the cytosol. acetylornithine transaminase (EC 2.6.1.11), encoded by EGPMNBGA_00962 or EGPMNBGA_03895 or EGPMNBGA_04808 or EGPMNBGA_01372. Rhea 18049.
- 2-acetamido-5-oxopentanoate + NADP(3-) + phosphate ⇌ N-acetyl-L-gamma-glutamyl phosphate(3-) + hydron + NADPH(4-) in the cytosol. N-acetyl-g-glutamyl-phosphate reductase (EC 1.2.1.38), encoded by EGPMNBGA_03213. Rhea 21588.
- L-gamma-glutamyl phosphate(2-) + hydron + NADPH(4-) → L-glutamic 5-semialdehyde zwitterion + NADP(3-) + phosphate in the cytosol. glutamate-5-semialdehyde dehydrogenase (EC 1.2.1.41), encoded by EGPMNBGA_02417. Rhea 19541.
- L-glutamic 5-semialdehyde zwitterion → (S)-1-pyrroline-5-carboxylate + H2O + hydron in the cytosol. L-glutamate 5-semialdehyde dehydratase (spontaneous), spontaneous (no gene). Rhea 28234.
- (S)-S-adenosyl-L-methionine + hydron → S-adenosylmethioninaminium + CO2 in the cytosol. adenosylmethionine decarboxylase (EC 4.1.1.50), encoded by EGPMNBGA_02622.
- S-adenosylmethioninaminium + 1,4-butanediammonium → 5'-S-methyl-5'-thioadenosine + hydron + spermidine(3+) in the cytosol. spermidine synthase (EC 2.5.1.16), encoded by EGPMNBGA_02621. Rhea 12721.
- 5'-S-methyl-5'-thioadenosine + H2O → S-methyl-5-thio-D-ribofuranose + adenine in the cytosol. methylthioadenosine nucleosidase (EC 3.2.2.16, 3.2.2.9), encoded by EGPMNBGA_02582. Rhea 13617.
- (S)-1-pyrroline-5-carboxylate + 2 hydron + NADPH(4-) → NADP(3-) + L-proline in the cytosol. pyrroline-5-carboxylate reductase (EC 1.5.1.2), encoded by EGPMNBGA_02309. Rhea 14109.
- H2O + NADP(3-) + 4-oxobutanoate → 2 hydron + NADPH(4-) + succinate(2-) in the cytosol. succinate-semialdehyde dehydrogenase (NADP) (EC 1.2.1.16, 1.2.1.79), encoded by EGPMNBGA_01201 or EGPMNBGA_04809. Rhea 13213.
- 2 H2O + 2 hydron + N(2)-(3-carboxylatopropionyl)-L-arginine(1-) → CO2 + 2 ammonium + N(2)-succinyl-L-ornithinate(1-) in the cytosol. Succinylarginine dihydrolase (EC 3.5.3.23), encoded by EGPMNBGA_00965. Rhea 19533.
- 2-oxoglutarate(2-) + N(2)-succinyl-L-ornithinate(1-) → L-glutamate(1-) + N-succinyl-L-glutamic 5-semialdehyde(2-) in the cytosol. Succinylornithine transaminase (EC 2.6.1.81), encoded by EGPMNBGA_00962. Rhea 16953.
- ATP(4-) + L-glutamate(1-) → ADP(3-) + L-gamma-glutamyl phosphate(2-) in the cytosol. glutamate 5-kinase (EC 2.7.2.11), encoded by EGPMNBGA_02418. Rhea 14877.
- acetyl-CoA(4-) + L-glutamate(1-) → N-acetyl-L-glutamate(2-) + coenzyme A(4-) + hydron in the cytosol. N-acetylglutamate synthase (EC 2.3.1.1), encoded by EGPMNBGA_04620. Rhea 24292.
- N-acetyl-L-glutamate(2-) + ATP(4-) → N-acetyl-L-gamma-glutamyl phosphate(3-) + ADP(3-) in the cytosol. acetylglutamate kinase (EC 2.7.2.8), encoded by EGPMNBGA_03212. Rhea 14629.
- hydron + L-ornithinium(1+) → CO2 + 1,4-butanediammonium in the cytosol. Ornithine Decarboxylase (EC 4.1.1.17), encoded by EGPMNBGA_04491 or EGPMNBGA_02045. Rhea 22964.
- H2O + NAD(1-) + N-succinyl-L-glutamic 5-semialdehyde(2-) → 2 hydron + NADH(2-) + N-(3-carboxylatopropanoyl)-L-glutamate(3-) in the cytosol. Succinylglutamic semialdehyde dehydrogenase (EC 1.2.1.71), encoded by EGPMNBGA_00964. Rhea 10812.
- H2O + N-(3-carboxylatopropanoyl)-L-glutamate(3-) → L-glutamate(1-) + succinate(2-) in the cytosol. Succinylglutamate desuccinylase (EC 3.5.1.96), encoded by EGPMNBGA_00966. Rhea 15169.
- L-proline + ubiquinone-8 → (S)-1-pyrroline-5-carboxylate + hydron + ubiquinol-8 in the cytosol. Proline dehydrogenase (q8), encoded by EGPMNBGA_01642.
- (S)-1-pyrroline-5-carboxylate + 2 H2O + NAD(1-) → L-glutamate(1-) + hydron + NADH(2-) in the cytosol. 1-pyrroline-5-carboxylate dehydrogenase (EC 1.2.1.88, 1.5.1.12), encoded by EGPMNBGA_01642. Rhea 16417.
- ATP(4-) + glutathionate(1-) + spermidine(3+) → ADP(3-) + glutathionylspermidinium(2+) + hydron + phosphate in the cytosol. Glutathionylspermidine synthetase (EC 6.3.1.8, 6.3.1.9), encoded by EGPMNBGA_04443. Rhea 21272.
- glutathionylspermidinium(2+) + H2O → glutathionate(1-) + spermidine(3+) in the cytosol. Glutathionylspermidine amidase (EC 3.5.1.-, 3.5.1.78), encoded by EGPMNBGA_04443. Rhea 17173.
- acetyl-CoA(4-) + spermidine(3+) → N(1)-acetylspermidinium(2+) + coenzyme A(4-) + hydron in the cytosol. Spermidine acetyltransferase (EC 2.3.1.57), encoded by EGPMNBGA_01127. Rhea 28150.
- acetyl-CoA(4-) + spermidine(3+) → coenzyme A(4-) + hydron + N(8)-acetylspermidinium(2+) in the cytosol. Spermidine acetyltransferase (N8) (EC 2.3.1.57, 2.6.1.29), encoded by EGPMNBGA_01127. Rhea 28270.
- cadaverine(2+) + S-adenosylmethioninaminium → 5'-S-methyl-5'-thioadenosine + hydron + aminopropylcadaverine(3+) in the cytosol. aminopropylcadaverine synthase (EC 2.5.1, 2.5.1.16), encoded by EGPMNBGA_02621. Rhea 33387.
- H2O + NAD(1-) + 4-oxobutanoate → 2 hydron + NADH(2-) + succinate(2-) in the cytosol. succinate-semialdehyde dehydrogenase (NAD) (EC 1.2.1.16, 1.2.1.24), encoded by EGPMNBGA_01201. Rhea 13217.
- L-argininium(1+) + succinyl-CoA(5-) → coenzyme A(4-) + hydron + N(2)-(3-carboxylatopropionyl)-L-arginine(1-) in the cytosol. Arginine succinyltransferase (EC 2.3.1.109), encoded by EGPMNBGA_00963. Rhea 15185.
- 2 ATP(4-) + L-glutamine + H2O + hydrogencarbonate → 2 ADP(3-) + carbamoyl phosphate(2-) + L-glutamate(1-) + 2 hydron + phosphate in the cytosol. carbamoyl-phosphate synthase (glutamine-hydrolysing) (EC 6.3.5.5), encoded by EGPMNBGA_02707 and EGPMNBGA_02706. Rhea 18633.
- L-argininium(1+) + hydron → agmatinium(2+) + CO2 in the periplasm. arginine decarboxylase (EC 4.1.1.19), encoded by EGPMNBGA_04519. Rhea 17641.
- H2O + L-prolinylglycine zwitterion → glycine + L-proline in the cytosol. aminopeptidase (pro-gly), encoded by EGPMNBGA_00113 or EGPMNBGA_01715 or EGPMNBGA_02902 or EGPMNBGA_02423. Rhea 28799.

Genes: EGPMNBGA_02417, EGPMNBGA_04165, EGPMNBGA_04808, EGPMNBGA_01372, EGPMNBGA_01201, EGPMNBGA_02622, EGPMNBGA_04521, EGPMNBGA_03049, EGPMNBGA_04075, EGPMNBGA_03213, EGPMNBGA_02621, EGPMNBGA_03214, EGPMNBGA_00963, EGPMNBGA_00966, EGPMNBGA_04443, EGPMNBGA_01642, EGPMNBGA_01127, EGPMNBGA_02309, EGPMNBGA_02908, EGPMNBGA_00962, EGPMNBGA_00964, EGPMNBGA_03895, EGPMNBGA_03211, EGPMNBGA_02707, EGPMNBGA_02706, EGPMNBGA_02418, EGPMNBGA_04809, EGPMNBGA_04519, EGPMNBGA_03212, EGPMNBGA_00965, EGPMNBGA_01280, EGPMNBGA_02582, EGPMNBGA_04620, EGPMNBGA_04491, EGPMNBGA_02045, EGPMNBGA_00113, EGPMNBGA_01715, EGPMNBGA_02902, EGPMNBGA_02423